Unassigned in an organism or community that the file does not name
Subsystem of 127 (SBRG/bigg_models), a genome-scale metabolic model of an organism or community that the file does not name. It holds 28 reactions and 37 genes.

reaction | equation | compartment | EC | gene rule | PMID
Aconitate isomerase (spontaneous) | trans-Aconitate ⇌ cis-Aconitate | cytosol | 5.3.3.7 | none (spontaneous) | -
Trans-aconitate methyltransferase | trans-Aconitate + S-Adenosyl-L-methionine → E-3-carboxy-2-pentenedioate 6-methyl ester + S-Adenosyl-L-homocysteine | cytosol | 2.1.1.144 | ECD_01476 | -
Apolipoprotein N-acyltransferase (phosphatidylethanolamine, periplasm) | phosphatidylethanolamine (dihexadecanoyl, n-C16:0) + applipoprotein → 2-Acyl-sn-glycero-3-phosphoethanolamine (n-C16:0) + lipoprotein | periplasm | - | ECD_00625 and ECD_01646 | -
Apolipoprotein N-acyltransferase (phosphatidylglycerol, periplasm) | Phosphatidylglycerol (dihexadecanoyl, n-C16:0) + applipoprotein → lipoprotein + 2-Acyl-sn-glycero-3-phosphoglycerol (n-C16:0) | periplasm | - | ECD_00625 and ECD_01646 | -
ATP maintenance requirement | H2O + ATP → H+ + ADP + Phosphate | cytosol | 3.6.1.15, 3.6.1.3, 3.6.1.5 | - | -
Catalase | 2 Hydrogen peroxide → 2 H2O + O2 | cytosol | 1.11.1.21, 1.11.1.6 | ECD_01701 or ECD_03828 | - Closed in the default model.
Carbamate kinase | CO2 + Ammonium + ATP ⇌ ADP + 2 H+ + Carbamoyl phosphate | cytosol | 2.7.2.2 | ECD_00471 or ECD_00278 or ECD_02707 | -
Choline dehydrogenase | NAD+ + Choline → H+ + Betaine aldehyde + NADH | cytosol | 1.1.1, 1.1.1.1 | ECD_00267 | -
Betaine-aldehyde dehydrogenase | Betaine aldehyde + H2O + NAD+ → 2 H+ + Glycine betaine + NADH | cytosol | 1.2.1.8 | ECD_00268 | -
Betaine-aldehyde dehydrogenase | NADP+ + H2O + Betaine aldehyde → Glycine betaine + NADPH + 2 H+ | cytosol | 1.2.1.8 | ECD_00268 | -
Cyanide sulfurtransferase | Hydrogen cyanide + Thiosulfate → H+ + Thiocyanate + Sulfite | cytosol | 2.8.1.1 | ECD_03276 | -
DsbA protein reoxidation reaction (aerobic) | Ubiquinone-8 [cytosol] + periplasmic protein disulfide isomerase I (reduced) [periplasm] → Ubiquinol-8 [cytosol] + periplasmic protein disulfide isomerase I (oxidized) [periplasm] | several | - | ECD_03746 and ECD_01160 | -
DsbA protein reoxidation reaction (anaerobic) | Menaquinone 8 [cytosol] + periplasmic protein disulfide isomerase I (reduced) [periplasm] → Menaquinol 8 [cytosol] + periplasmic protein disulfide isomerase I (oxidized) [periplasm] | several | - | ECD_03746 and ECD_01160 | -
DsbC:glutathione thiotransferase | protein disulfide isomerase II (oxidized) + 2 Reduced glutathione → protein disulfide isomerase II (reduced) + Oxidized glutathione | periplasm | - | ECD_02725 | -
DsbD reductase | fused thiol:disulfide interchange protein (oxidized) + Reduced thioredoxin → fused thiol:disulfide interchange protein (reduced) + Oxidized thioredoxin | cytosol | - | (ECD_04006 and ECD_02476) or (ECD_04006 and ECD_03659) | -
DsbG:glutathione thiotransferase | periplasmic disulfide isomerase/thiol-disulphide oxidase (oxidized) + 2 Reduced glutathione → periplasmic disulfide isomerase/thiol-disulphide oxidase (reduced) + Oxidized glutathione | periplasm | - | ECD_00573 | -
Flavodoxin reductase (NADPH) | NADPH + 2 flavodoxin semi oxidized → NADP+ + 2 Flavodoxin reduced + H+ | cytosol | - | (ECD_00641 and ECD_03809) or (ECD_02727 and ECD_03809) | -
Glutaredoxin reductase | 2 Reduced glutathione + glutaredoxin (oxidized) → Oxidized glutathione + glutaredoxin (reduced) | cytosol | 1.8.4.2 | ECD_01060 or ECD_03468 or ECD_01624 or ECD_00854 | -
Glutathione peridoxase | 2 Reduced glutathione + Hydrogen peroxide → Oxidized glutathione + 2 H2O | cytosol | 1.11.1.9 | ECD_01679 | -
HCO3 equilibration reaction | CO2 + H2O ⇌ H+ + Bicarbonate | cytosol | 4.2.1.1 | ECD_00125 or ECD_00293 | -
Oxamate transcarbamoylase | Phosphate + Oxalureate → Carbamoyl phosphate + Oxamate | cytosol | 2.1.3.5 | - | -
Phosphonate hydrogenase (periplasm) | Phosphonate + H2O → H2 + Phosphate | periplasm | - | ECD_00330 | -
Selenophosphate synthase | ATP + Selenide + H2O → AMP + Phosphate + Selenophosphate | cytosol | 2.7.9.3 | ECD_01733 | -
Superoxide dismutase | 2 H+ + 2 Superoxide anion → O2 + Hydrogen peroxide | cytosol | 1.15.1.1 | ECD_03794 or ECD_01626 | - Closed in the default model.
Superoxide dismutase | 2 H+ + 2 Superoxide anion → O2 + Hydrogen peroxide | periplasm | 1.15.1.1 | ECD_01616 | - Closed in the default model.
Hydrogen peroxide reductase (thioredoxin) | Hydrogen peroxide + Reduced thioredoxin → 2 H2O + Oxidized thioredoxin | cytosol | 1.11.1.15, 1.11.1.16 | (ECD_02372 and ECD_03659) or (ECD_02372 and ECD_02476) or ECD_01679 | -
Uricase | Urate + 2 H2O + O2 → CO2 + Allantoin + Hydrogen peroxide | cytosol | 1.7.3.3 | - | -
Flavodoxin reductase (NADPH) | NADPH + H+ + flavodoxin-oxidized → flavodoxin-reduced + NADP+ | cytosol | 1.19.1.1, 1.19.1. | (ECBD_2977 and ECBD_4100) or (ECBD_0842 and ECBD_4100) | -

Genes: ECD_01476, ECD_00625, ECD_01646, ECD_00268, ECD_01701, ECD_03828, ECD_00471, ECD_00278, ECD_02707, ECD_00267, ECD_03276, ECD_03746, ECD_01160, ECD_02725, ECD_04006, ECD_02476, ECD_03659, ECD_00573, ECD_00641, ECD_03809, ECD_02727, ECD_01060, ECD_03468, ECD_01624, ECD_00854, ECD_01679, ECD_00125, ECD_00293, ECD_00330, ECD_01733, ECD_03794, ECD_01626, ECD_01616, ECD_02372, ECBD_2977, ECBD_4100, ECBD_0842